Metabolic pathways - Cellulomonas wangsupingiae (part 2 of 6)
KEGG pathway cwn01100
Organism: Cellulomonas wangsupingiae (Prokaryotes > Bacteria > Actinomycetota > Cellulomonas)
Derived from the reference map by orthology, which does not show that the pathway is active here.

Ornithine biosynthesis, glutamate => ornithine (module M00028, complete in this genome):
4. N-Acetyl-L-glutamate 5-semialdehyde <=> N-Acetylornithine. N-Acetylornithine + 2-Oxoglutarate <=> N-Acetyl-L-glutamate 5-semialdehyde + L-Glutamate (R02283, EC 2.6.1.11). Catalysed by acetylornithine/N-succinyldiaminopimelate aminotransferase: NP075_08395.
5. N-Acetylornithine <=> L-Ornithine. N-Acetylornithine + L-Glutamate <=> L-Ornithine + N-Acetyl-L-glutamate (R02282, EC 2.3.1.35). Catalysed by glutamate N-acetyltransferase / amino-acid N-acetyltransferase: argJ.

Guanine ribonucleotide biosynthesis, IMP => GDP,GTP (module M00050, complete in this genome):
1. IMP <=> Xanthosine 5'-phosphate. IMP + NAD+ + H2O <=> Xanthosine 5'-phosphate + NADH + H+ (R01130, EC 1.1.1.205). Catalysed by IMP dehydrogenase: NP075_13485, guaB (NP075_13490).
2. Xanthosine 5'-phosphate <=> GMP. ATP + Xanthosine 5'-phosphate + Ammonia <=> AMP + Diphosphate + GMP (R01230, EC 6.3.5.2). Catalysed by GMP synthase (glutamine-hydrolysing): guaA (NP075_13285), NP075_13615. Alternatively: ATP + Xanthosine 5'-phosphate + L-Glutamine + H2O <=> AMP + Diphosphate + GMP + L-Glutamate (R01231, EC 6.3.5.2). Catalysed by GMP synthase (glutamine-hydrolysing): guaA, NP075_13615.
3. GMP <=> GDP. ATP + GMP <=> ADP + GDP (R00332, EC 2.7.4.8). Catalysed by guanylate kinase: gmk (NP075_09660).
4. GDP <=> GTP. ATP + GDP <=> ADP + GTP (R00330, EC 2.7.4.6). Catalysed by nucleoside-diphosphate kinase: ndk.

Pyrimidine ribonucleotide biosynthesis, UMP => UDP/UTP,CDP/CTP (module M00052, complete in this genome):
1. UMP <=> UDP. ATP + UMP <=> ADP + UDP (R00158, EC 2.7.4.22). Catalysed by uridylate kinase: pyrH (NP075_07615).
2. UDP <=> UTP. ATP + UDP <=> ADP + UTP (R00156, EC 2.7.4.6). Catalysed by nucleoside-diphosphate kinase: ndk.
3. UTP <=> CTP. ATP + UTP + Ammonia <=> ADP + Orthophosphate + CTP (R00571, EC 6.3.4.2). Catalysed by CTP synthase: NP075_08500. Alternatively: ATP + UTP + L-Glutamine + H2O <=> ADP + Orthophosphate + CTP + L-Glutamate (R00573, EC 6.3.4.2). Catalysed by CTP synthase: NP075_08500.
4. CTP <=> CDP. ATP + CDP <=> ADP + CTP (R00570, EC 2.7.4.6). Catalysed by nucleoside-diphosphate kinase: ndk.

Glucuronate degradation, glucuronate => pyruvate + glyceraldehyde-3P (module M00061, complete in this genome):
1. D-Glucuronate <=> D-Fructuronate (R01482, EC 5.3.1.12). Catalysed by glucuronate isomerase: uxaC (NP075_15810).
2. D-Fructuronate <=> D-Mannonate. D-Mannonate + NAD+ <=> D-Fructuronate + NADH + H+ (R02454, EC 1.1.1.57). Catalysed by fructuronate reductase: NP075_15820.
3. D-Mannonate <=> 2-Dehydro-3-deoxy-D-gluconate. D-Mannonate <=> 2-Dehydro-3-deoxy-D-gluconate + H2O (R05606, EC 4.2.1.8). Catalysed by mannonate dehydratase: NP075_15715.
4. 2-Dehydro-3-deoxy-D-gluconate <=> 2-Dehydro-3-deoxy-6-phospho-D-gluconate. ATP + 2-Dehydro-3-deoxy-D-gluconate <=> ADP + 2-Dehydro-3-deoxy-6-phospho-D-gluconate (R01541, EC 2.7.1.45). Catalysed by 2-dehydro-3-deoxygluconokinase: NP075_15655.
5. 2-Dehydro-3-deoxy-6-phospho-D-gluconate <=> Pyruvate + D-Glyceraldehyde 3-phosphate. 2-Dehydro-3-deoxy-6-phospho-D-gluconate <=> D-Glyceraldehyde 3-phosphate + Pyruvate (R05605, EC 4.1.2.14). Catalysed by 2-dehydro-3-deoxyphosphogluconate aldolase / (4S)-4-hydroxy-2-oxoglutarate aldolase: eda (NP075_15650).

NAD biosynthesis, aspartate => quinolinate => NAD (module M00115, complete in this genome):
1. L-Aspartate <=> Iminoaspartate. L-Aspartate + Oxygen <=> Iminoaspartate + Hydrogen peroxide (R00481, EC 1.4.3.16). Catalysed by L-aspartate oxidase: NP075_03235.
2. Iminoaspartate <=> Quinolinate. Quinolinate + 2 H2O + Orthophosphate <=> Iminoaspartate + Glycerone phosphate (R04292, EC 2.5.1.72). Catalysed by quinolinate synthase: nadA (NP075_11000).
3. Quinolinate <=> Nicotinate D-ribonucleotide. Nicotinate D-ribonucleotide + Diphosphate + CO2 <=> Quinolinate + 5-Phospho-alpha-D-ribose 1-diphosphate (R03348, EC 2.4.2.19). Catalysed by nicotinate-nucleotide pyrophosphorylase (carboxylating): nadC (NP075_03255).
4. Nicotinate D-ribonucleotide <=> Deamino-NAD+. ATP + Nicotinate D-ribonucleotide <=> Diphosphate + Deamino-NAD+ (R03005, EC 2.7.7.1, 2.7.7.18). Catalysed by nicotinate-nucleotide adenylyltransferase: nadD (NP075_11890); HTH-type transcriptional regulator, transcriptional repressor of NAD biosynthesis genes: NP075_07355.
5. Deamino-NAD+ <=> NAD+. ATP + Deamino-NAD+ + L-Glutamine + H2O <=> AMP + Diphosphate + NAD+ + L-Glutamate (R00257, EC 6.3.5.1). Catalysed by NAD+ synthase (glutamine-hydrolysing): NP075_09315, NP075_14970.

Pentose phosphate pathway, non-oxidative phase, fructose-6P => ribose-5P (module M00007, complete in this genome):
1. D-Fructose 6-phosphate + D-Glyceraldehyde 3-phosphate <=> D-Erythrose 4-phosphate + D-Xylulose 5-phosphate (R01067, EC 2.2.1.1). Catalysed by transketolase: NP075_04505, NP075_04510, tkt (NP075_10120).
2. D-Erythrose 4-phosphate + D-Fructose 6-phosphate <=> Sedoheptulose 7-phosphate + D-Glyceraldehyde 3-phosphate. Sedoheptulose 7-phosphate + D-Glyceraldehyde 3-phosphate <=> D-Erythrose 4-phosphate + D-Fructose 6-phosphate (R08575, EC 2.2.1.2). Catalysed by transaldolase: tal (NP075_10125).
3. Sedoheptulose 7-phosphate + D-Glyceraldehyde 3-phosphate <=> D-Ribose 5-phosphate + D-Xylulose 5-phosphate (R01641, EC 2.2.1.1). Catalysed by transketolase: NP075_04505, NP075_04510, tkt.
4. D-Xylulose 5-phosphate <=> D-Ribulose 5-phosphate. D-Ribulose 5-phosphate <=> D-Xylulose 5-phosphate (R01529, EC 5.1.3.1). Catalysed by ribulose-phosphate 3-epimerase: rpe (NP075_09695).
5. D-Ribulose 5-phosphate <=> D-Ribose 5-phosphate. D-Ribose 5-phosphate <=> D-Ribulose 5-phosphate (R01056, EC 5.3.1.6). Catalysed by ribose 5-phosphate isomerase B: NP075_00890, NP075_06935.

Coenzyme A biosynthesis, pantothenate => CoA (module M00120, complete in this genome):
1. Pantothenate <=> D-4'-Phosphopantothenate. ATP + Pantothenate <=> ADP + D-4'-Phosphopantothenate (R03018, EC 2.7.1.33). Catalysed by type I pantothenate kinase: coaA (NP075_13600).
2. D-4'-Phosphopantothenate <=> (R)-4'-Phosphopantothenoyl-L-cysteine. CTP + D-4'-Phosphopantothenate + L-Cysteine <=> CMP + Diphosphate + (R)-4'-Phosphopantothenoyl-L-cysteine (R04231, EC 6.3.2.5). Catalysed by phosphopantothenoylcysteine decarboxylase / phosphopantothenate---cysteine ligase: coaBC (NP075_09670).
3. (R)-4'-Phosphopantothenoyl-L-cysteine <=> Pantetheine 4'-phosphate. (R)-4'-Phosphopantothenoyl-L-cysteine <=> Pantetheine 4'-phosphate + CO2 (R03269, EC 4.1.1.36). Catalysed by phosphopantothenoylcysteine decarboxylase / phosphopantothenate---cysteine ligase: coaBC.
4. Pantetheine 4'-phosphate <=> Dephospho-CoA. ATP + Pantetheine 4'-phosphate <=> Diphosphate + Dephospho-CoA (R03035, EC 2.7.7.3). Catalysed by pantetheine-phosphate adenylyltransferase: coaD (NP075_11990).
5. Dephospho-CoA <=> CoA. ATP + Dephospho-CoA <=> ADP + CoA (R00130, EC 2.7.1.24). Catalysed by dephospho-CoA kinase: coaE (NP075_10250).

Adenine ribonucleotide biosynthesis, IMP => ADP,ATP (module M00049, complete in this genome):
1. IMP <=> N6-(1,2-Dicarboxyethyl)-AMP. GTP + IMP + L-Aspartate <=> GDP + Orthophosphate + N6-(1,2-Dicarboxyethyl)-AMP (R01135, EC 6.3.4.4). Catalysed by adenylosuccinate synthase: NP075_15535.
2. N6-(1,2-Dicarboxyethyl)-AMP <=> AMP. N6-(1,2-Dicarboxyethyl)-AMP <=> Fumarate + AMP (R01083, EC 4.3.2.2). Catalysed by adenylosuccinate lyase: purB.
3. AMP <=> ADP. ATP + AMP <=> 2 ADP (R00127, EC 2.7.4.3). Catalysed by adenylate kinase: NP075_13700.
4. ADP <=> ATP. ATP + NDP <=> ADP + Nucleoside triphosphate (R00331, EC 2.7.4.6). Catalysed by nucleoside-diphosphate kinase: ndk.

UDP-Glc biosynthesis, Glc => UDP-Glc (module M00549, complete in this genome):
1. alpha-D-Glucose <=> alpha-D-Glucose 6-phosphate. Reaction R01786 (NP075_06640, NP075_10910), as in step 1 of module M00001. Alternatively: Reaction R02189 (NP075_11180, NP075_13655), as in step 1 of module M00001.
2. alpha-D-Glucose 6-phosphate <=> D-Glucose 1-phosphate. D-Glucose 1-phosphate <=> alpha-D-Glucose 6-phosphate (R00959, EC 5.4.2.2). Catalysed by phosphoglucomutase: pgm (NP075_16985).
3. D-Glucose 1-phosphate <=> UDP-glucose. UTP + D-Glucose 1-phosphate <=> Diphosphate + UDP-glucose (R00289, EC 2.7.7.9). Catalysed by UTP--glucose-1-phosphate uridylyltransferase: NP075_04365.

Glycine cleavage system (module M00621, complete in this genome):
1. Glycine + Lipoylprotein <=> [Protein]-S8-aminomethyldihydrolipoyllysine + CO2 (R03425, EC 1.4.4.2). Catalysed by glycine cleavage system P protein (glycine dehydrogenase): gcvP (NP075_00455).
2. [Protein]-S8-aminomethyldihydrolipoyllysine + Tetrahydrofolate <=> Dihydrolipoylprotein + 5,10-Methylenetetrahydrofolate + Ammonia (R04125, EC 2.1.2.10). Catalysed by glycine cleavage system T protein (aminomethyltransferase): gcvT (NP075_00460).
3. Dihydrolipoylprotein <=> Lipoylprotein. Dihydrolipoylprotein + NAD+ <=> Lipoylprotein + NADH + H+ (R03815, EC 1.8.1.4). Catalysed by dihydrolipoyl dehydrogenase: lpdA.
4. From the substrate of step 2: Glycine + Tetrahydrofolate <=> Ammonia + 5,10-Methylenetetrahydrofolate. Glycine + Tetrahydrofolate + NAD+ <=> 5,10-Methylenetetrahydrofolate + Ammonia + CO2 + NADH + H+ (R01221, EC 1.4.1.27). Catalysed by glycine cleavage system P protein (glycine dehydrogenase): gcvP; dihydrolipoyl dehydrogenase: lpdA; glycine cleavage system T protein (aminomethyltransferase): gcvT; glycine cleavage system H protein: gcvH (NP075_00465).

Galactose degradation, Leloir pathway, galactose => alpha-D-glucose-1P (module M00632, complete in this genome):
1. D-Galactose <=> alpha-D-Galactose (R10619, EC 5.1.3.3). Catalysed by aldose 1-epimerase: NP075_00735, NP075_06205.
2. alpha-D-Galactose <=> alpha-D-Galactose 1-phosphate. ATP + alpha-D-Galactose <=> ADP + alpha-D-Galactose 1-phosphate (R01092, EC 2.7.1.6). Catalysed by galactokinase: galK (NP075_13000).
3. alpha-D-Galactose 1-phosphate + UDP-glucose <=> UDP-alpha-D-galactose + D-Glucose 1-phosphate. UDP-glucose + alpha-D-Galactose 1-phosphate <=> D-Glucose 1-phosphate + UDP-alpha-D-galactose (R00955, EC 2.7.7.12). Catalysed by UDPglucose--hexose-1-phosphate uridylyltransferase: galT (NP075_12995).
4. UDP-alpha-D-galactose <=> UDP-glucose. UDP-glucose <=> UDP-alpha-D-galactose (R00291, EC 5.1.3.2). Catalysed by UDP-glucose 4-epimerase: galE (NP075_15095), galE (NP075_17275).

Leucine biosynthesis, 2-oxoisovalerate => 2-oxoisocaproate (module M00432, complete in this genome):
1. 3-Methyl-2-oxobutanoic acid + Acetyl-CoA <=> alpha-Isopropylmalate. alpha-Isopropylmalate + CoA <=> Acetyl-CoA + 3-Methyl-2-oxobutanoic acid + H2O (R01213, EC 2.3.3.13). Catalysed by 2-isopropylmalate synthase: cimA (NP075_05920), leuA (NP075_11525).
2. alpha-Isopropylmalate => (2R,3S)-3-Isopropylmalate. alpha-Isopropylmalate <=> 2-Isopropylmaleate + H2O (R03968, EC 4.2.1.33). Catalysed by 3-isopropylmalate/(R)-2-methylmalate dehydratase large subunit: leuC (NP075_12080); 3-isopropylmalate/(R)-2-methylmalate dehydratase small subunit: leuD (NP075_12075). Then: (2R,3S)-3-Isopropylmalate <=> 2-Isopropylmaleate + H2O (R04001, EC 4.2.1.33). Catalysed by 3-isopropylmalate/(R)-2-methylmalate dehydratase large subunit: leuC; 3-isopropylmalate/(R)-2-methylmalate dehydratase small subunit: leuD.
3. (2R,3S)-3-Isopropylmalate <=> 4-Methyl-2-oxopentanoate. (2R,3S)-3-Isopropylmalate + NAD+ <=> (2S)-2-Isopropyl-3-oxosuccinate + NADH + H+ (R04426, EC 1.1.1.85). Catalysed by 3-isopropylmalate dehydrogenase: NP075_05905. Then: 4-Methyl-2-oxopentanoate + CO2 <=> (2S)-2-Isopropyl-3-oxosuccinate (R01652). Non-enzymatic.

dTDP-L-Rha biosynthesis, Glc-1P => dTDP-L-Rha (module M00793, complete in this genome):
1. D-Glucose 1-phosphate <=> dTDP-glucose. dTTP + D-Glucose 1-phosphate <=> Diphosphate + dTDP-glucose (R02328, EC 2.7.7.24). Catalysed by glucose-1-phosphate thymidylyltransferase: rfbA (NP075_12255).
2. dTDP-glucose <=> dTDP-4-oxo-6-deoxy-D-glucose. dTDP-glucose <=> dTDP-4-oxo-6-deoxy-D-glucose + H2O (R06513, EC 4.2.1.46). Catalysed by dTDP-glucose 4,6-dehydratase: rfbB (NP075_12460).
3. dTDP-4-oxo-6-deoxy-D-glucose <=> dTDP-4-dehydro-beta-L-rhamnose (R06514, EC 5.1.3.13). Catalysed by dTDP-4-dehydrorhamnose 3,5-epimerase: NP075_12285.
4. dTDP-4-dehydro-beta-L-rhamnose <=> dTDP-L-rhamnose. dTDP-L-rhamnose + NADP+ <=> dTDP-4-dehydro-beta-L-rhamnose + NADPH + H+ (R02777, EC 1.1.1.133). Catalysed by dTDP-4-dehydrorhamnose reductase: rfbD (NP075_12280).

Lipoic acid biosynthesis, plants and bacteria, octanoyl-ACP => dihydrolipoyl-E2/H (module M00881, complete in this genome):
1. Octanoyl-[acp] <=> [Lipoyl-carrier protein E2]-N6-octanoyl-L-lysine. Octanoyl-[acp] + Lipoyl-carrier protein E2 <=> [Lipoyl-carrier protein E2]-N6-octanoyl-L-lysine + Acyl-carrier protein (R12427, EC 2.3.1.181). Catalysed by lipoyl(octanoyl) transferase: lipB (NP075_11105).
2. [Lipoyl-carrier protein E2]-N6-octanoyl-L-lysine <=> Enzyme N6-(dihydrolipoyl)lysine. [Lipoyl-carrier protein E2]-N6-octanoyl-L-lysine + [Fe-S] cluster scaffold protein carrying a [4Fe-4S]2+ cluster + 2 S-Adenosyl-L-methionine + 2 Reduced [2Fe-2S] ferredoxin + 8 H+ <=> Enzyme N6-(dihydrolipoyl)lysine + [Fe-S] cluster scaffold protein + 2 Hydrogen sulfide + 4 Fe2+ + 2 L-Methionine + 2 5'-Deoxyadenosine + 2 Oxidized [2Fe-2S] ferredoxin (R12423, EC 2.8.1.8). Catalysed by lipoyl synthase: lipA (NP075_11115).
3. From the substrate of step 1: Octanoyl-[acp] <=> [Glycine cleavage system H]-N6-octanoyl-L-lysine. Octanoyl-[acp] + Glycine cleavage system H <=> [Glycine cleavage system H]-N6-octanoyl-L-lysine + Acyl-carrier protein (R12428, EC 2.3.1.181). Catalysed by lipoyl(octanoyl) transferase: lipB.
4. [Glycine cleavage system H]-N6-octanoyl-L-lysine <=> Dihydrolipoylprotein. [Glycine cleavage system H]-N6-octanoyl-L-lysine + [Fe-S] cluster scaffold protein carrying a [4Fe-4S]2+ cluster + 2 S-Adenosyl-L-methionine + 2 Reduced [2Fe-2S] ferredoxin + 8 H+ <=> Dihydrolipoylprotein + [Fe-S] cluster scaffold protein + 2 Hydrogen sulfide + 4 Fe2+ + 2 L-Methionine + 2 5'-Deoxyadenosine + 2 Oxidized [2Fe-2S] ferredoxin (R12424, EC 2.8.1.8). Catalysed by lipoyl synthase: lipA.

Thiamine salvage pathway, HMP/HET => TMP (module M00899, complete in this genome):
1. 5-(2-Hydroxyethyl)-4-methylthiazole <=> 4-Methyl-5-(2-phosphooxyethyl)thiazole. ATP + 5-(2-Hydroxyethyl)-4-methylthiazole <=> ADP + 4-Methyl-5-(2-phosphooxyethyl)thiazole (R04448, EC 2.7.1.50). Catalysed by hydroxyethylthiazole kinase: thiM (NP075_08350).
2. New starting compound: 4-Amino-5-hydroxymethyl-2-methylpyrimidine <=> 4-Amino-2-methyl-5-(phosphooxymethyl)pyrimidine. ATP + 4-Amino-5-hydroxymethyl-2-methylpyrimidine <=> ADP + 4-Amino-2-methyl-5-(phosphooxymethyl)pyrimidine (R03471, EC 2.7.1.49). Catalysed by hydroxymethylpyrimidine kinase / phosphomethylpyrimidine kinase / thiamine-phosphate diphosphorylase: thiD (NP075_08360).
3. 4-Amino-2-methyl-5-(phosphooxymethyl)pyrimidine <=> 4-Amino-5-hydroxymethyl-2-methylpyrimidine diphosphate. ATP + 4-Amino-2-methyl-5-(phosphooxymethyl)pyrimidine <=> ADP + 4-Amino-5-hydroxymethyl-2-methylpyrimidine diphosphate (R04509, EC 2.7.4.7). Catalysed by hydroxymethylpyrimidine kinase / phosphomethylpyrimidine kinase / thiamine-phosphate diphosphorylase: thiD.
4. 4-Amino-5-hydroxymethyl-2-methylpyrimidine diphosphate + 4-Methyl-5-(2-phosphooxyethyl)thiazole <=> Thiamin monophosphate. 4-Amino-5-hydroxymethyl-2-methylpyrimidine diphosphate + 4-Methyl-5-(2-phosphooxyethyl)thiazole <=> Diphosphate + Thiamin monophosphate (R03223, EC 2.5.1.3). Catalysed by thiamine-phosphate pyrophosphorylase: NP075_08355; hydroxymethylpyrimidine kinase / phosphomethylpyrimidine kinase / thiamine-phosphate diphosphorylase: thiD.

Serine biosynthesis, glycerate-3P => serine (module M00020, complete in this genome):
1. 3-Phospho-D-glycerate <=> 3-Phosphonooxypyruvate. 3-Phospho-D-glycerate + NAD+ <=> 3-Phosphonooxypyruvate + NADH + H+ (R01513, EC 1.1.1.95). Catalysed by D-3-phosphoglycerate dehydrogenase / 2-oxoglutarate reductase: serA (NP075_08025), NP075_15620.
2. 3-Phosphonooxypyruvate <=> O-Phospho-L-serine. O-Phospho-L-serine + 2-Oxoglutarate <=> 3-Phosphonooxypyruvate + L-Glutamate (R04173, EC 2.6.1.52). Catalysed by phosphoserine aminotransferase: serC (NP075_04020).
3. O-Phospho-L-serine <=> L-Serine. O-Phospho-L-serine + H2O <=> L-Serine + Orthophosphate (R00582, EC 3.1.3.3). Catalysed by phosphoserine phosphatase: serB (NP075_08625).

C10-C20 isoprenoid biosynthesis, bacteria (module M00364, complete in this genome):
1. Dimethylallyl diphosphate + Isopentenyl diphosphate <=> Geranyl diphosphate. Dimethylallyl diphosphate + Isopentenyl diphosphate <=> Diphosphate + Geranyl diphosphate (R01658, EC 2.5.1.1). Catalysed by geranylgeranyl diphosphate synthase, type I: NP075_10870, NP075_16070.
2. Geranyl diphosphate + Isopentenyl diphosphate <=> trans,trans-Farnesyl diphosphate. Geranyl diphosphate + Isopentenyl diphosphate <=> Diphosphate + trans,trans-Farnesyl diphosphate (R02003, EC 2.5.1.10). Catalysed by geranylgeranyl diphosphate synthase, type I: NP075_10870, NP075_16070.
3. trans,trans-Farnesyl diphosphate + Isopentenyl diphosphate <=> Geranylgeranyl diphosphate. trans,trans-Farnesyl diphosphate + Isopentenyl diphosphate <=> Diphosphate + Geranylgeranyl diphosphate (R02061, EC 2.5.1.29). Catalysed by geranylgeranyl diphosphate synthase, type I: NP075_10870, NP075_16070.

Proline biosynthesis, glutamate => proline (module M00015, complete in this genome):
1. L-Glutamate <=> L-Glutamyl 5-phosphate. ATP + L-Glutamate <=> ADP + L-Glutamyl 5-phosphate (R00239, EC 2.7.2.11). Catalysed by glutamate 5-kinase: proB (NP075_11905).
2. L-Glutamyl 5-phosphate <=> L-Glutamate 5-semialdehyde. L-Glutamate 5-semialdehyde + Orthophosphate + NADP+ <=> L-Glutamyl 5-phosphate + NADPH + H+ (R03313, EC 1.2.1.41). Catalysed by glutamate-5-semialdehyde dehydrogenase: NP075_11900.
3. L-Glutamate 5-semialdehyde <=> (S)-1-Pyrroline-5-carboxylate. L-Glutamate 5-semialdehyde <=> (S)-1-Pyrroline-5-carboxylate + H2O (R03314). Non-enzymatic.
4. (S)-1-Pyrroline-5-carboxylate <=> L-Proline. L-Proline + NADP+ <=> (S)-1-Pyrroline-5-carboxylate + NADPH + H+ (R01251, EC 1.5.1.2). Catalysed by pyrroline-5-carboxylate reductase: proC (NP075_14335).

GDP-Man biosynthesis, Fru-6P => GDP-Man (module M01000, complete in this genome):
1. D-Fructose 6-phosphate <=> D-Mannose 6-phosphate. D-Mannose 6-phosphate <=> D-Fructose 6-phosphate (R00772, EC 5.3.1.8). Catalysed by mannose-6-phosphate isomerase: manA (NP075_12485).
2. D-Mannose 6-phosphate <=> D-Mannose 1-phosphate (R01818, EC 5.4.2.8). Catalysed by phosphomannomutase: NP075_05260.
3. D-Mannose 1-phosphate <=> GDP-mannose. GTP + D-Mannose 1-phosphate <=> Diphosphate + GDP-mannose (R00885, EC 2.7.7.13). Catalysed by mannose-1-phosphate guanylyltransferase: NP075_05200.

Cysteine biosynthesis, serine => cysteine (module M00021, complete in this genome):
1. L-Serine <=> O-Acetyl-L-serine. L-Serine + Acetyl-CoA <=> O-Acetyl-L-serine + CoA (R00586, EC 2.3.1.30). Catalysed by serine O-acetyltransferase: cysE (NP075_07010).
2. O-Acetyl-L-serine + Hydrogen sulfide <=> L-Cysteine. O-Acetyl-L-serine + Hydrogen sulfide <=> L-Cysteine + Acetate (R00897, EC 2.5.1.47). Catalysed by cysteine synthase: cysK (NP075_07015).

Phosphate acetyltransferase-acetate kinase pathway, acetyl-CoA => acetate (module M00579, complete in this genome):
1. Acetyl-CoA <=> Acetyl phosphate. Acetyl-CoA + Orthophosphate <=> CoA + Acetyl phosphate (R00230, EC 2.3.1.8). Catalysed by phosphate acetyltransferase: pta (NP075_13420).
2. Acetyl phosphate <=> Acetate. ATP + Acetate <=> ADP + Acetyl phosphate (R00315, EC 2.7.2.1). Catalysed by acetate kinase: NP075_13425.

Proline degradation, proline => glutamate (module M00970, complete in this genome):
1. L-Proline <=> (S)-1-Pyrroline-5-carboxylate. L-Proline + Quinone <=> (S)-1-Pyrroline-5-carboxylate + Hydroquinone (R01253, EC 1.5.5.2). Catalysed by RHH-type transcriptional regulator, proline utilization regulon repressor / proline dehydrogenase / delta 1-pyrroline-5-carboxylate dehydrogenase: NP075_12805.
2. (S)-1-Pyrroline-5-carboxylate <=> L-Glutamate 5-semialdehyde. L-Glutamate 5-semialdehyde <=> (S)-1-Pyrroline-5-carboxylate + H2O (R03314). Non-enzymatic.
3. L-Glutamate 5-semialdehyde <=> L-Glutamate. L-Glutamate 5-semialdehyde + NADP+ + H2O <=> L-Glutamate + NADPH + H+ (R13148, EC 1.2.1.88). Catalysed by RHH-type transcriptional regulator, proline utilization regulon repressor / proline dehydrogenase / delta 1-pyrroline-5-carboxylate dehydrogenase: NP075_12805.

beta-Oxidation (module M00087, partly present):
1. Palmitoyl-CoA <=> trans-Hexadec-2-enoyl-CoA. Palmitoyl-CoA + FAD <=> trans-Hexadec-2-enoyl-CoA + FADH2 (R01279, EC 1.3.3.6, 1.3.8.7). Catalysed by acyl-CoA oxidase: NP075_15390; acyl-CoA dehydrogenase: NP075_08720, NP075_18740.
2. trans-Hexadec-2-enoyl-CoA <=> (S)-3-Hydroxyhexadecanoyl-CoA. Reaction R04738. No gene is listed for this step.
3. (S)-3-Hydroxyhexadecanoyl-CoA <=> 3-Oxopalmitoyl-CoA. Reaction R04737. No gene is listed for this step.
4. 3-Oxopalmitoyl-CoA <=> Tetradecanoyl-CoA + Acetyl-CoA. Tetradecanoyl-CoA + Acetyl-CoA <=> CoA + 3-Oxopalmitoyl-CoA (R03991, EC 2.3.1.16). Catalysed by acetyl-CoA acyltransferase: NP075_01900, NP075_08935.
5. Tetradecanoyl-CoA <=> trans-Tetradec-2-enoyl-CoA. Tetradecanoyl-CoA + FAD <=> trans-Tetradec-2-enoyl-CoA + FADH2 (R03990, EC 1.3.3.6, 1.3.8.7). Catalysed by acyl-CoA oxidase: NP075_15390; acyl-CoA dehydrogenase: NP075_08720, NP075_18740.
6. trans-Tetradec-2-enoyl-CoA <=> (S)-3-Hydroxytetradecanoyl-CoA. Reaction R04740. No gene is listed for this step.
7. (S)-3-Hydroxytetradecanoyl-CoA <=> 3-Oxotetradecanoyl-CoA. Reaction R04739. No gene is listed for this step.
8. 3-Oxotetradecanoyl-CoA <=> Lauroyl-CoA + Acetyl-CoA. Lauroyl-CoA + Acetyl-CoA <=> CoA + 3-Oxotetradecanoyl-CoA (R03858, EC 2.3.1.16). Catalysed by acetyl-CoA acyltransferase: NP075_01900, NP075_08935.
9. Lauroyl-CoA <=> 2-trans-Dodecenoyl-CoA. Lauroyl-CoA + FAD <=> 2-trans-Dodecenoyl-CoA + FADH2 (R03857, EC 1.3.3.6, 1.3.8.7). Catalysed by acyl-CoA oxidase: NP075_15390; acyl-CoA dehydrogenase: NP075_08720, NP075_18740.
10. 2-trans-Dodecenoyl-CoA <=> (S)-3-Hydroxydodecanoyl-CoA. Reaction R04170. No gene is listed for this step.
11. (S)-3-Hydroxydodecanoyl-CoA <=> 3-Oxododecanoyl-CoA. Reaction R04741. No gene is listed for this step.
12. 3-Oxododecanoyl-CoA <=> Decanoyl-CoA + Acetyl-CoA. Decanoyl-CoA + Acetyl-CoA <=> CoA + 3-Oxododecanoyl-CoA (R04742, EC 2.3.1.16). Catalysed by acetyl-CoA acyltransferase: NP075_01900, NP075_08935.
13. Decanoyl-CoA <=> trans-Dec-2-enoyl-CoA. Decanoyl-CoA + FAD <=> trans-Dec-2-enoyl-CoA + FADH2 (R04754, EC 1.3.3.6, 1.3.8.7). Catalysed by acyl-CoA oxidase: NP075_15390; acyl-CoA dehydrogenase: NP075_08720, NP075_18740.
14. trans-Dec-2-enoyl-CoA <=> (S)-Hydroxydecanoyl-CoA. Reaction R04744. No gene is listed for this step.
15. (S)-Hydroxydecanoyl-CoA <=> 3-Oxodecanoyl-CoA. Reaction R04743. No gene is listed for this step.
16. 3-Oxodecanoyl-CoA <=> Octanoyl-CoA + Acetyl-CoA. Octanoyl-CoA + Acetyl-CoA <=> CoA + 3-Oxodecanoyl-CoA (R03778, EC 2.3.1.16). Catalysed by acetyl-CoA acyltransferase: NP075_01900, NP075_08935.
17. Octanoyl-CoA <=> trans-Oct-2-enoyl-CoA. Octanoyl-CoA + FAD <=> trans-Oct-2-enoyl-CoA + FADH2 (R03777, EC 1.3.3.6, 1.3.8.7). Catalysed by acyl-CoA oxidase: NP075_15390; acyl-CoA dehydrogenase: NP075_08720, NP075_18740.
18. trans-Oct-2-enoyl-CoA <=> (S)-3-Hydroxyoctanoyl-CoA. Reaction R04746. No gene is listed for this step.
19. (S)-3-Hydroxyoctanoyl-CoA <=> 3-Oxooctanoyl-CoA. Reaction R04745. No gene is listed for this step.
20. 3-Oxooctanoyl-CoA <=> Hexanoyl-CoA + Acetyl-CoA. Hexanoyl-CoA + Acetyl-CoA <=> CoA + 3-Oxooctanoyl-CoA (R04747, EC 2.3.1.16). Catalysed by acetyl-CoA acyltransferase: NP075_01900, NP075_08935.
21. Hexanoyl-CoA <=> trans-Hex-2-enoyl-CoA. Hexanoyl-CoA + FAD <=> trans-Hex-2-enoyl-CoA + FADH2 (R04751, EC 1.3.3.6, 1.3.8.7). Catalysed by acyl-CoA oxidase: NP075_15390; acyl-CoA dehydrogenase: NP075_08720, NP075_18740.
22. trans-Hex-2-enoyl-CoA <=> (S)-Hydroxyhexanoyl-CoA. Reaction R04749. No gene is listed for this step.
23. (S)-Hydroxyhexanoyl-CoA <=> 3-Oxohexanoyl-CoA. Reaction R04748. No gene is listed for this step.
24. 3-Oxohexanoyl-CoA <=> Butanoyl-CoA + Acetyl-CoA. Acetyl-CoA + Butanoyl-CoA <=> CoA + 3-Oxohexanoyl-CoA (R01177, EC 2.3.1.16, 2.3.1.9). Catalysed by acetyl-CoA C-acetyltransferase: NP075_15400, NP075_18710; acetyl-CoA acyltransferase: NP075_01900, NP075_08935.
25. Butanoyl-CoA <=> Crotonoyl-CoA. Butanoyl-CoA + FAD <=> FADH2 + Crotonoyl-CoA (R01175, EC 1.3.3.6, 1.3.8.7). Catalysed by acyl-CoA oxidase: NP075_15390; acyl-CoA dehydrogenase: NP075_08720, NP075_18740.
26. Crotonoyl-CoA <=> (S)-3-Hydroxybutanoyl-CoA. Reaction R03026. No gene is listed for this step.
27. (S)-3-Hydroxybutanoyl-CoA <=> Acetoacetyl-CoA. Reaction R01975. No gene is listed for this step.
28. Acetoacetyl-CoA <=> Acetyl-CoA. 2 Acetyl-CoA <=> CoA + Acetoacetyl-CoA (R00238, EC 2.3.1.16, 2.3.1.9). Catalysed by acetyl-CoA C-acetyltransferase: NP075_15400, NP075_18710; acetyl-CoA acyltransferase: NP075_01900, NP075_08935.

Pentose phosphate pathway (Pentose phosphate cycle) (module M00004, partly present):
1. beta-D-Glucose 6-phosphate <=> D-Glucono-1,5-lactone 6-phosphate. beta-D-Glucose 6-phosphate + NADP+ <=> D-Glucono-1,5-lactone 6-phosphate + NADPH + H+ (R02736, EC 1.1.1.363, 1.1.1.49). Catalysed by glucose-6-phosphate 1-dehydrogenase: zwf (NP075_10130). Alternatively: beta-D-Glucose 6-phosphate + NAD+ <=> D-Glucono-1,5-lactone 6-phosphate + NADH + H+ (R10907, EC 1.1.1.363). Catalysed by glucose-6-phosphate 1-dehydrogenase: zwf.
2. D-Glucono-1,5-lactone 6-phosphate <=> 6-Phospho-D-gluconate. Reaction R02035. No gene is listed for this step.
3. 6-Phospho-D-gluconate <=> D-Ribulose 5-phosphate. 6-Phospho-D-gluconate + NADP+ <=> D-Ribulose 5-phosphate + CO2 + NADPH + H+ (R01528, EC 1.1.1.44). Catalysed by 6-phosphogluconate dehydrogenase: gnd (NP075_00015), gndA (NP075_08955). Alternatively: 6-Phospho-D-gluconate + NAD+ <=> D-Ribulose 5-phosphate + CO2 + NADH + H+ (R10221, EC 1.1.1.343). Catalysed by 6-phosphogluconate dehydrogenase: gnd, gndA.
4. D-Ribulose 5-phosphate <=> D-Xylulose 5-phosphate. Reaction R01529 (rpe), as in step 4 of module M00007.
5. From the product of step 3: D-Ribulose 5-phosphate <=> D-Ribose 5-phosphate. Reaction R01056 (NP075_00890, NP075_06935), as in step 5 of module M00007.
6. D-Ribose 5-phosphate + D-Xylulose 5-phosphate <=> Sedoheptulose 7-phosphate + D-Glyceraldehyde 3-phosphate. Reaction R01641 (NP075_04505, NP075_04510, tkt), as in step 3 of module M00007.
7. Sedoheptulose 7-phosphate + D-Glyceraldehyde 3-phosphate <=> D-Erythrose 4-phosphate + D-Fructose 6-phosphate. Reaction R08575 (tal), as in step 2 of module M00007.
8. D-Erythrose 4-phosphate + D-Xylulose 5-phosphate <=> D-Fructose 6-phosphate + D-Glyceraldehyde 3-phosphate. Reaction R01067 (NP075_04505, NP075_04510, tkt), as in step 1 of module M00007.
9. D-Fructose 6-phosphate <=> alpha-D-Glucose 6-phosphate. Reaction R13199 (pgi), as in step 2 of module M00001.
10. alpha-D-Glucose 6-phosphate <=> beta-D-Glucose 6-phosphate (R02739, EC 5.3.1.9). Catalysed by glucose-6-phosphate isomerase: pgi.

Tetrahydrofolate biosynthesis, GTP => THF (module M00126, partly present):
1. GTP <=> Formamidopyrimidine nucleoside triphosphate. GTP + H2O <=> Formamidopyrimidine nucleoside triphosphate (R00428, EC 3.5.4.16). Catalysed by GTP cyclohydrolase IA: folE (NP075_03190).
2. Formamidopyrimidine nucleoside triphosphate <=> 2,5-Diaminopyrimidine nucleoside triphosphate. Formamidopyrimidine nucleoside triphosphate + H2O <=> 2,5-Diaminopyrimidine nucleoside triphosphate + Formate (R05046, EC 3.5.4.16). Catalysed by GTP cyclohydrolase IA: folE.
3. 2,5-Diaminopyrimidine nucleoside triphosphate <=> 2,5-Diamino-6-(5'-triphosphoryl-3',4'-trihydroxy-2'-oxopentyl)-amino-4-oxopyrimidine (R05048, EC 3.5.4.16). Catalysed by GTP cyclohydrolase IA: folE.
4. 2,5-Diamino-6-(5'-triphosphoryl-3',4'-trihydroxy-2'-oxopentyl)-amino-4-oxopyrimidine <=> 7,8-Dihydroneopterin 3'-triphosphate. 7,8-Dihydroneopterin 3'-triphosphate + H2O <=> 2,5-Diamino-6-(5'-triphosphoryl-3',4'-trihydroxy-2'-oxopentyl)-amino-4-oxopyrimidine (R04639, EC 3.5.4.16). Catalysed by GTP cyclohydrolase IA: folE.
5. 7,8-Dihydroneopterin 3'-triphosphate <=> Dihydroneopterin phosphate. Reaction R04638. No gene is listed for this step.
6. Dihydroneopterin phosphate <=> 7,8-Dihydroneopterin. Reaction R04621. No gene is listed for this step.
Alternative to steps 5-6: 7,8-Dihydroneopterin 3'-triphosphate <=> 7,8-Dihydroneopterin. 7,8-Dihydroneopterin 3'-triphosphate + 3 H2O <=> 7,8-Dihydroneopterin + 3 Orthophosphate (R04620, EC 3.1.3.1). Catalysed by alkaline phosphatase: NP075_11145.
7. 7,8-Dihydroneopterin <=> 6-(Hydroxymethyl)-7,8-dihydropterin. Reaction R03504. No gene is listed for this step.
8. 6-(Hydroxymethyl)-7,8-dihydropterin <=> 6-Hydroxymethyl-7,8-dihydropterin diphosphate. Reaction R03503. No gene is listed for this step.
9. From the product of step 7: 6-(Hydroxymethyl)-7,8-dihydropterin <=> Dihydropteroate. 6-(Hydroxymethyl)-7,8-dihydropterin + 4-Aminobenzoate <=> Dihydropteroate + H2O (R03066, EC 2.5.1.15). Catalysed by dihydropteroate synthase: folP (NP075_03195), folP (NP075_05115).
10. From the product of step 8: 6-Hydroxymethyl-7,8-dihydropterin diphosphate <=> Dihydropteroate. 6-Hydroxymethyl-7,8-dihydropterin diphosphate + 4-Aminobenzoate <=> Diphosphate + Dihydropteroate (R03067, EC 2.5.1.15). Catalysed by dihydropteroate synthase: folP.
11. Dihydropteroate <=> Dihydrofolate. ATP + Dihydropteroate + L-Glutamate <=> ADP + Orthophosphate + Dihydrofolate (R02237, EC 6.3.2.12, 6.3.2.17). Catalysed by dihydrofolate synthase / folylpolyglutamate synthase: NP075_07445.
12. Dihydrofolate <=> Tetrahydrofolate. Tetrahydrofolate + NAD+ <=> Dihydrofolate + NADH + H+ (R00936, EC 1.5.1.3). Catalysed by dihydrofolate reductase: NP075_07815. Alternatively: Tetrahydrofolate + NADP+ <=> Dihydrofolate + NADPH + H+ (R00939, EC 1.5.1.3). Catalysed by dihydrofolate reductase: NP075_07815.

Heme biosynthesis, plants and bacteria, glutamate => heme (module M00121, partly present):
1. L-Glutamate <=> L-Glutamyl-tRNA(Glu). tRNA(Glu) + L-Glutamate + ATP <=> L-Glutamyl-tRNA(Glu) + Diphosphate + AMP (R05578, EC 6.1.1.17). Catalysed by glutamyl-tRNA synthetase: gltX (NP075_06095).
2. L-Glutamyl-tRNA(Glu) <=> (S)-4-Amino-5-oxopentanoate. Reaction R04109 (NP075_17905), as in step 1 of module M00926.
3. (S)-4-Amino-5-oxopentanoate <=> 5-Aminolevulinate. Reaction R02272 (hemL), as in step 2 of module M00926.
4. 5-Aminolevulinate <=> Porphobilinogen. Reaction R00036 (hemB), as in step 3 of module M00926.
5. Porphobilinogen <=> Hydroxymethylbilane. Reaction R00084 (hemC), as in step 4 of module M00926.
6. Hydroxymethylbilane <=> Uroporphyrinogen III. Reaction R03165 (NP075_09230), as in step 5 of module M00926.
7. Uroporphyrinogen III <=> Coproporphyrinogen III. Reaction R03197 (hemE), as in step 6 of module M00926.
8. Coproporphyrinogen III <=> Protoporphyrinogen IX. Reaction R03220 or R06895. No gene is listed for this step.
9. Protoporphyrinogen IX <=> Protoporphyrin. Protoporphyrinogen IX + 3 Oxygen <=> Protoporphyrin + 3 Hydrogen peroxide (R03222, EC 1.3.3.4). Catalysed by protoporphyrinogen/coproporphyrinogen III oxidase: NP075_17915. Alternatively: Protoporphyrinogen IX + 3 Quinone <=> Protoporphyrin + 3 Hydroquinone (R09489, EC 1.3.5.3). Catalysed by menaquinone-dependent protoporphyrinogen oxidase: NP075_11110, NP075_12595.
10. Protoporphyrin <=> Heme. Protoporphyrin + Fe2+ <=> Heme + 2 H+ (R00310, EC 4.98.1.1). Catalysed by protoporphyrin/coproporphyrin ferrochelatase: NP075_12585.

Reductive citrate cycle (Arnon-Buchanan cycle) (module M00173, partly present):
1. Acetyl-CoA <=> Pyruvate. Reaction R01196 or R10866. No gene is listed for this step.
2. Pyruvate <=> Phosphoenolpyruvate. ATP + Pyruvate + Orthophosphate <=> AMP + Phosphoenolpyruvate + Diphosphate (R00206, EC 2.7.9.1). Catalysed by pyruvate, orthophosphate dikinase: ppdK (NP075_11610).
3. Phosphoenolpyruvate <=> Oxaloacetate. Orthophosphate + Oxaloacetate <=> H2O + Phosphoenolpyruvate + CO2 (R00345, EC 4.1.1.31). Catalysed by phosphoenolpyruvate carboxylase: NP075_11825.
4. Oxaloacetate <=> (S)-Malate. Reaction R00342 (NP075_00370, NP075_13150), as in step 10 of module M00009.
5. (S)-Malate <=> Fumarate. Reaction R01082 (NP075_04945), as in step 9 of module M00009.
6. Fumarate <=> Succinate. Reaction R02164 (sdhA, NP075_09990, NP075_15840, NP075_05180, NP075_09985, sdhC, NP075_09995, NP075_05190), as in step 8 of module M00009.
7. Succinate <=> Succinyl-CoA. Reaction R00405 (sucD, sucC), as in step 7 of module M00009.
8. Succinyl-CoA <=> 2-Oxoglutarate. Reaction R01197. No gene is listed for this step.
9. 2-Oxoglutarate <=> Isocitrate. Reaction R00267 (NP075_13165), as in step 3 of module M00009.
10. Isocitrate <=> cis-Aconitate. Reaction R01900 (NP075_08865), as in step 2 of module M00009.
11. cis-Aconitate <=> Citrate. Reaction R01325 (NP075_08865), as in step 2 of module M00009.
12. Citrate <=> (3S)-Citryl-CoA. Reaction R01322. No gene is listed for this step.
13. (3S)-Citryl-CoA <=> Oxaloacetate + Acetyl-CoA. Reaction R00354. No gene is listed for this step.
